Galactose metabolism - Sphingobium sp. YBL2
KEGG pathway syb00052
Organism: Sphingobium sp. YBL2 (Prokaryotes > Bacteria > Alphaproteobacteria > Sphingobium)
Genes are placed on KEGG's reference pathway by orthology. The organism may not use every step.
Only part of this genome's gene assignments is listed here.
Class: Metabolism > Carbohydrate metabolism

UDP-Galf biosynthesis, UDP-Glc => UDP-Galf (module M01004, complete in this genome)
1) UDP-glucose <=> UDP-alpha-D-galactose (R00291, EC 5.1.3.2). Catalysed by UDP-glucose 4-epimerase: TZ53_03795, TZ53_19975.
2) UDP-alpha-D-galactose <=> UDP-alpha-D-galactofuranose (R00505, EC 5.4.99.9). Catalysed by UDP-galactopyranose mutase: TZ53_08220.

Further reactions
* D-Galactose <=> alpha-D-Galactose (R10619, EC 5.1.3.3). Catalysed by aldose 1-epimerase: TZ53_07870, TZ53_20805, TZ53_22175.
* 2-Dehydro-3-deoxy-D-galactonate => 2-Dehydro-3-deoxy-6-phospho-D-galactonate. ATP + 2-Dehydro-3-deoxy-D-galactonate <=> ADP + 2-Dehydro-3-deoxy-6-phospho-D-galactonate (R03387, EC 2.7.1.58). Catalysed by 2-dehydro-3-deoxygalactonokinase: TZ53_07845, TZ53_11240.
* 2-Dehydro-3-deoxy-6-phospho-D-galactonate => D-Glyceraldehyde 3-phosphate. 2-Dehydro-3-deoxy-6-phospho-D-galactonate <=> Pyruvate + D-Glyceraldehyde 3-phosphate (R01064, EC 4.1.2.21). Catalysed by 2-dehydro-3-deoxyphosphogalactonate aldolase: TZ53_07850.
* D-Galactose => D-Galactono-1,4-lactone. D-Galactose + NAD+ <=> D-Galactono-1,4-lactone + NADH + H+ (R01094, EC 1.1.1.48). Catalysed by D-galactose 1-dehydrogenase: TZ53_11220, TZ53_22195.
* D-Galactose => D-Galactono-1,4-lactone. D-Galactose + NADP+ <=> D-Galactono-1,4-lactone + NADPH + H+ (R01097, EC 1.1.1.48). Catalysed by D-galactose 1-dehydrogenase: TZ53_11220, TZ53_22195.
* alpha-D-Glucose <=> alpha-D-Glucose 6-phosphate. ATP + alpha-D-Glucose <=> ADP + alpha-D-Glucose 6-phosphate (R01786, EC 2.7.1.2). Catalysed by glucokinase: TZ53_20015.
* alpha-D-Galactosyl-(1->3)-1D-myo-inositol <=> D-Galactose + myo-Inositol. alpha-D-Galactosyl-(1->3)-1D-myo-inositol + H2O <=> myo-Inositol + D-Galactose (R01194, EC 3.2.1.22). Catalysed by alpha-galactosidase: TZ53_09690.
* Raffinose => Sucrose. Raffinose + H2O <=> D-Galactose + Sucrose (R01103, EC 3.2.1.22). Catalysed by alpha-galactosidase: TZ53_09690.
* Sucrose => D-Glucose + D-Fructose. Sucrose + H2O <=> D-Fructose + D-Glucose (R00801, EC 3.2.1.20). Catalysed by alpha-glucosidase: TZ53_21465, TZ53_21470.
* Melibiose => D-Galactose + D-Glucose. Melibiose + H2O <=> D-Galactose + D-Glucose (R01101, EC 3.2.1.22). Catalysed by alpha-galactosidase: TZ53_09690.
* Stachyose => D-Galactose + Raffinose. Stachyose + H2O <=> Raffinose + D-Galactose (R03634, EC 3.2.1.22). Catalysed by alpha-galactosidase: TZ53_09690.
* D-Gal alpha 1->6D-Gal alpha 1->6D-Glucose => Melibiose + D-Galactose. D-Gal alpha 1->6D-Gal alpha 1->6D-Glucose + H2O <=> D-Galactose + Melibiose (R05549, EC 3.2.1.22). Catalysed by alpha-galactosidase: TZ53_09690.
* D-Glucose 1-phosphate <=> UDP-glucose. UTP + D-Glucose 1-phosphate <=> Diphosphate + UDP-glucose (R00289, EC 2.7.7.9). Catalysed by UTP--glucose-1-phosphate uridylyltransferase: TZ53_10770.
* D-Glucose 1-phosphate <=> alpha-D-Glucose 6-phosphate (R00959, EC 5.4.2.2). Catalysed by phosphoglucomutase: TZ53_19435.
* 3-beta-D-Galactosyl-sn-glycerol <=> Glycerol + D-Galactose. 3-beta-D-Galactosyl-sn-glycerol + H2O <=> D-Galactose + Glycerol (R01104, EC 3.2.1.22). Catalysed by alpha-galactosidase: TZ53_09690.
* Epimelibiose <=> D-Mannose + D-Galactose. Epimelibiose + H2O <=> D-Mannose + D-Galactose (R01329, EC 3.2.1.22). Catalysed by alpha-galactosidase: TZ53_09690.
* Melibiitol <=> D-Sorbitol + D-Galactose. Melibiitol + H2O <=> D-Sorbitol + D-Galactose (R02926, EC 3.2.1.22). Catalysed by alpha-galactosidase: TZ53_09690.

Modules complete in this genome
* UDP-Galf biosynthesis, UDP-Glc => UDP-Galf (M01004)
